Threonine and Lysine Metabolism in Escherichia coli O16:H48 (genome 2605619.6)
Subsystem of BiGGr 2605619_6, a genome-scale metabolic model of Escherichia coli O16:H48 (genome 2605619.6). It holds 19 reactions and 25 genes.
The model file names no subsystems; reactions are grouped by the subsystem or pathway that their identifiers have in BiGG, VMH, KEGG or MetaCyc, so a group may be only a fragment of its pathway.

1. succinyl-diaminopimelate desuccinylase (SDPDS), EC 3.5.1.18
   water + N-(3-carboxylatopropionyl)-LL-2,6-diaminopimelate(2-) => (2S,6S)-2,6-diaminopimelic acid dizwitterion + succinate(2-)  (cytosol)
   Genes: KBFNKLDD_01238

2. diaminopimelate epimerase (DAPE), EC 5.1.1.7
   (2S,6S)-2,6-diaminopimelic acid dizwitterion <=> meso-2,6-diaminopimelic acid dizwitterion  (cytosol)
   Genes: KBFNKLDD_04365

3. diaminopimelate decarboxylase (DAPDC), EC 4.1.1.20
   meso-2,6-diaminopimelic acid dizwitterion + hydron => carbon dioxide + L-lysinium(1+)  (cytosol)
   Genes: KBFNKLDD_00872

4. lysine 2,3-aminomutase (LYSAM), EC 5.4.3.2
   L-lysinium(1+) <=> (3S)-3,6-diammoniohexanoate  (cytosol)
   Genes: KBFNKLDD_04020

5. lysine decarboxylase (LYSDC), EC 4.1.1.18
   hydron + L-lysinium(1+) => cadaverine(2+) + carbon dioxide  (cytosol)
   Genes: KBFNKLDD_03574 or KBFNKLDD_04035

6. homoserine kinase (HSK), EC 2.7.1.39
   ATP(4-) + L-homoserine => ADP(3-) + hydron + O-phosphonato-L-homoserine(2-)  (cytosol)
   Genes: KBFNKLDD_03753

7. aspartate kinase (ASPK), EC 2.7.2.4
   L-aspartate(1-) + ATP(4-) <=> 4-phosphonato-L-aspartic acid(2-) + ADP(3-)  (cytosol)
   Genes: KBFNKLDD_03754 or KBFNKLDD_04234 or KBFNKLDD_04149

8. aspartate-semialdehyde dehydrogenase (ASAD), EC 1.2.1.11
   L-aspartic acid 4-semialdehyde + NADP(3-) + hydrogenphosphate <=> 4-phosphonato-L-aspartic acid(2-) + hydron + NADPH(4-)  (cytosol)
   Genes: KBFNKLDD_00282

9. dihydrodipicolinate reductase (NADPH) (DHDPRy), EC 1.3.1.26
   (S)-2,3-dihydrodipicolinate(2-) + hydron + NADPH(4-) => NADP(3-) + (S)-2,3,4,5-tetrahydrodipicolinate(2-)  (cytosol)
   Genes: KBFNKLDD_03727

10. homoserine dehydrogenase (NADPH) (HSDy), EC 1.1.1.3
   L-homoserine + NADP(3-) <=> L-aspartic acid 4-semialdehyde + hydron + NADPH(4-)  (cytosol)
   Genes: KBFNKLDD_04234 or KBFNKLDD_03754

11. dihydrodipicolinate synthase (DHDPS)
   L-aspartic acid 4-semialdehyde + pyruvate => (S)-2,3-dihydrodipicolinate(2-) + 2 water + hydron  (cytosol)
   Genes: KBFNKLDD_01230

12. L-allo-threonine dehydrogenase (ATHRDHr), EC 1.1.1.381
   L-allothreonine zwitterion + NADP(3-) <=> L-2-amino-3-oxobutanoic acid + hydron + NADPH(4-)  (cytosol)
   Genes: KBFNKLDD_02175

13. L-2-amino-3-oxobutanoate decarboxylation (spontaneous) (AOBUTDs), EC 1.1.1.381
   L-2-amino-3-oxobutanoic acid + hydron => ammonioacetone + carbon dioxide  (cytosol)
   Genes: none (spontaneous)

14. aminopropanol dehydrogenase reversible (APPLDHr), EC 1.1.1.75, 2.3.1.37
   ammonioacetone + hydron + NADH(2-) <=> (2R)-2-hydroxypropylammonium + NAD(1-)  (cytosol)
   Genes: KBFNKLDD_04229

15. tetrahydrodipicolinate succinylase (THDPS), EC 2.3.1.117
   water + succinyl-CoA(5-) + (S)-2,3,4,5-tetrahydrodipicolinate(2-) => coenzyme A(4-) + L-2-succinylamino-6-oxoheptanedioate(3-)  (cytosol)
   Genes: KBFNKLDD_03595

16. succinyldiaminopimelate transaminase (SDPTA), EC 2.6.1.17
   2-oxoglutarate(2-) + N-(3-carboxylatopropionyl)-LL-2,6-diaminopimelate(2-) <=> L-glutamate(1-) + L-2-succinylamino-6-oxoheptanedioate(3-)  (cytosol)
   Genes: KBFNKLDD_00354 or KBFNKLDD_02416 or KBFNKLDD_01963 or KBFNKLDD_01052 or KBFNKLDD_02815

17. phospho-L-threonine phosphatase (periplasmic) (PTHRpp), EC 3.1.3
   water + O-phosphonato-L-threonine(2-) => hydrogenphosphate + L-threonine zwitterion  (periplasm)
   Genes: KBFNKLDD_04114 or KBFNKLDD_03403

18. L-allo-Threonine Aldolase (THRA2)
   L-allothreonine zwitterion => acetaldehyde + glycine  (cytosol)
   Genes: KBFNKLDD_01156 or KBFNKLDD_02852

19. Threonine aldolase (THRA), EC 4.1.2.48, 4.1.2.5
   L-threonine zwitterion => acetaldehyde + glycine  (cytosol)
   Genes: KBFNKLDD_01156 or KBFNKLDD_02852

Genes: KBFNKLDD_04020, KBFNKLDD_01238, KBFNKLDD_04365, KBFNKLDD_03727, KBFNKLDD_03753, KBFNKLDD_00354, KBFNKLDD_02416, KBFNKLDD_01963, KBFNKLDD_01052, KBFNKLDD_02815, KBFNKLDD_01230, KBFNKLDD_03754, KBFNKLDD_04234, KBFNKLDD_04149, KBFNKLDD_00282, KBFNKLDD_00872, KBFNKLDD_04114, KBFNKLDD_03403, KBFNKLDD_03574, KBFNKLDD_04035, KBFNKLDD_03595, KBFNKLDD_01156, KBFNKLDD_02852, KBFNKLDD_02175, KBFNKLDD_04229